One subsystem of Lactobacillus sp. HMSC25A02 (Tjmoutinho/Lactobacillus), a genome-scale metabolic model of Lactobacillus sp. HMSC25A02: 45 reactions and 40 genes.
The model file names no subsystems; reactions are grouped by the subsystem or pathway that their identifiers have in BiGG, VMH, KEGG or MetaCyc, so a group may be only a fragment of its pathway.

reaction | equation | compartment | EC | gene rule | PMID
ATP:CMP phosphotransferase | ATP + CMP + H+ <=> ADP + CDP | cytosol | 2.7.4.14, 2.7.4.25 | 1581063_._3_._peg_._2147 | -
2'-Deoxycytidine diphosphate:oxidized-thioredoxin 2'-oxidoreductase | CDP + trdrd => H2O + dCDP + trdox | cytosol | 1.17.4.1 | (1581063_._3_._peg_._122 or 1581063_._3_._peg_._2128) and (1581063_._3_._peg_._2126 or 1581063_._3_._peg_._2247) and (1581063_._3_._peg_._2127 or 1581063_._3_._peg_._2248) | -
ATP:dCDP phosphotransferase | ATP + dCDP <=> ADP + dCTP | cytosol | 2.7.4.6 | 1581063_._3_._peg_._113 | -
dCTP aminohydrolase (dUMP-forming) | 2 H2O + dCTP <=> PPi + NH3 + H+ + dUMP | cytosol | 3.5.4.30 | 1581063_._3_._peg_._2291 | -
ATP:deoxyuridine 5'-phosphotransferase | ATP + Deoxyuridine <=> ADP + H+ + dUMP | cytosol | 2.7.1.21 | 1581063_._3_._peg_._2873 | -
ATP:dUMP phosphotransferase | ATP + H+ + dUMP <=> ADP + dUDP | cytosol | 2.7.4.4, 2.7.4.9 | 1581063_._3_._peg_._1394 | -
ATP:dUDP phosphotransferase | ATP + dUDP <=> ADP + dUTP | cytosol | 2.7.4.6 | 1581063_._3_._peg_._113 | -
dUTP nucleotidohydrolase | H2O + dUTP => PPi + 2 H+ + dUMP | cytosol | 3.6.1.19, 3.6.1.23 | 1581063_._3_._peg_._1033 or 1581063_._3_._peg_._793 | -
5,10-Methylenetetrahydrofolate:dUMP C-methyltransferase | 5-10-Methylenetetrahydrofolate + dUMP => dTMP + Dihydrofolate | cytosol | 2.1.1.45 | 1581063_._3_._peg_._2156 | -
ATP:thymidine 5'-phosphotransferase | ATP + Thymidine <=> ADP + H+ + dTMP | cytosol | 2.7.1.21 | 1581063_._3_._peg_._2873 | -
ATP:dTMP phosphotransferase | ATP + H+ + dTMP <=> ADP + dTDP | cytosol | 2.7.4.12, 2.7.4.13, 2.7.4.9 | 1581063_._3_._peg_._2018 | -
ATP:dTDP phosphotransferase | ATP + dTDP <=> ADP + TTP | cytosol | 2.7.4.6 | 1581063_._3_._peg_._113 | -
ATP:dCMP phosphotransferase | ATP + H+ + dCMP <=> ADP + dCDP | cytosol | 2.7.4.14, 2.7.4.25 | 1581063_._3_._peg_._2147 | -
NADPH:oxidized-thioredoxin oxidoreductase | NADPH + H+ + trdox <=> NADP + trdrd | cytosol | 1.6.4.5, 1.8.1.9 | 1581063_._3_._peg_._190 or 1581063_._3_._peg_._751 | -
2'-Deoxyuridine 5'-triphosphate:oxydized-thioredoxin 2'-oxidoreductase | CTP + trdrd => H2O + dCTP + trdox | cytosol | 1.17.4.2 | 1581063_._3_._peg_._548 | -
2'-Deoxyuridine 5'-triphosphate:oxydized-thioredoxin 2'-oxidoreductase | UTP + trdrd => H2O + dUTP + trdox | cytosol | 1.17.4.2 | 1581063_._3_._peg_._548 | -
2'-Deoxyuridine 5'-diphosphate:oxidized-thioredoxin 2'-oxidoreductase | UDP + trdrd => H2O + dUDP + trdox | cytosol | 1.17.4.1 | (1581063_._3_._peg_._122 or 1581063_._3_._peg_._2128) and (1581063_._3_._peg_._2126 or 1581063_._3_._peg_._2247) and (1581063_._3_._peg_._2127 or 1581063_._3_._peg_._2248) | -
ATP:CDP phosphotransferase | ATP + CDP <=> ADP + CTP | cytosol | 2.7.4.6 | 1581063_._3_._peg_._113 | -
UTP:ammonia ligase(ADP-forming) | ATP + NH3 + UTP <=> ADP + Phosphate + CTP + 2 H+ | cytosol | 6.3.4.2 | 1581063_._3_._peg_._940 or 1581063_._3_._peg_._1719 | -
dCMP aminohydrolase | H2O + H+ + dCMP => NH3 + dUMP | cytosol | 3.5.4.12 | 1581063_._3_._peg_._2261 | -
(S)-Dihydroorotate amidohydrolase | H2O + S-Dihydroorotate <=> H+ + N-Carbamoyl-L-aspartate | cytosol | 3.5.2.3 | 1581063_._3_._peg_._2231 | -
ITP:cytidine 5'-phosphotransferase | ITP + Cytidine <=> CMP + H+ + IDP | cytosol | 2.7.1.48 | 1581063_._3_._peg_._2147 | -
ITP:uridine 5'-phosphotransferase | ITP + Uridine <=> H+ + IDP + UMP | cytosol | 2.7.1.48 | 1581063_._3_._peg_._1433 | -
GTP:uridine 5'-phosphotransferase | GTP + Uridine <=> GDP + H+ + UMP | cytosol | 2.7.1.48 | 1581063_._3_._peg_._1433 | -
ATP:UMP phosphotransferase | ATP + H+ + UMP <=> ADP + UDP | cytosol | 2.7.4.14, 2.7.4.22, 2.7.4.4 | 1581063_._3_._peg_._2552 or 1581063_._3_._peg_._1394 | -
ATP:uridine 5'-phosphotransferase | ATP + Uridine <=> ADP + H+ + UMP | cytosol | 2.7.1.48 | 1581063_._3_._peg_._1433 | -
GTP:cytidine 5'-phosphotransferase | GTP + Cytidine <=> GDP + CMP + H+ | cytosol | 2.7.1.-, 2.7.1.48 | 1581063_._3_._peg_._1433 | -
2',3'-Cyclic CMP 3'-nucleotidohydrolase | H2O + 2',3'-Cyclic CMP => H+ + 3'-CMP | cytosol | 3.1.4.16 | 1581063_._3_._peg_._1186 | -
2',3'-Cyclic UMP 3'-nucleotidohydrolase | H2O + 2',3'-Cyclic UMP => H+ + 3'-UMP | cytosol | 3.1.4.16 | 1581063_._3_._peg_._1186 | -
hydrogen-carbonate:L-glutamine amido-ligase (ADP-forming, carbamate-phosphorylating) | H2O + 2 ATP + L-Glutamine + H2CO3 => 2 ADP + Phosphate + L-Glutamate + 2 H+ + Carbamoylphosphate | cytosol | 6.3.5.5 | 1581063_._3_._peg_._2229 and 1581063_._3_._peg_._2230 | -
Carbamoyl-phosphate:L-aspartate carbamoyltransferase | L-Aspartate + Carbamoylphosphate => Phosphate + H+ + N-Carbamoyl-L-aspartate | cytosol | 2.1.3.2 | 1581063_._3_._peg_._2232 | -
ATP:cytidine 5'-phosphotransferase | ATP + Cytidine <=> ADP + CMP + H+ | cytosol | 2.7.1.-, 2.7.1.213, 2.7.1.48 | 1581063_._3_._peg_._1433 | -
Deoxycytidine aminohydrolase | H2O + H+ + Deoxycytidine => NH3 + Deoxyuridine | cytosol | 3.5.4.14, 3.5.4.5 | 1581063_._3_._peg_._2291 or 1581063_._3_._peg_._1404 | -
deoxyuridine:orthophosphate 2-deoxy-D-ribosyltransferase | Phosphate + Deoxyuridine <=> Uracil + deoxyribose-1-phosphate | cytosol | 2.4.2.1, 2.4.2.23, 2.4.2.3 | 1581063_._3_._peg_._360 or 1581063_._3_._peg_._2100 | -
uracil hydro-lyase (adding D-ribose 5-phosphate;pseudouridine-5'-phosphate-forming) | Uracil + ribose-5-phosphate => H2O + Pseudouridine 5'-phosphate | cytosol | 3.2.-.-, 4.2.1.70 | 1581063_._3_._peg_._2141 and 1581063_._3_._peg_._2235 and 1581063_._3_._peg_._588 | -
UMP:diphosphate phospho-alpha-D-ribosyltransferase | Uracil + PRPP => PPi + H+ + UMP | cytosol | 2.4.2.9 | 1581063_._3_._peg_._2234 and 1581063_._3_._peg_._2878 | -
Uridine:phosphate alpha-D-ribosyltransferase | Phosphate + Uridine <=> Uracil + Ribose 1-phosphate | cytosol | 2.4.2.2, 2.4.2.3 | 1581063_._3_._peg_._2100 | -
Cytidine:orthophosphate alpha-D-ribosyltransferase | Phosphate + Cytidine <=> Cytosine + Ribose 1-phosphate | cytosol | 2.4.2.2 | 1581063_._3_._peg_._2100 | -
(S)-dihydroorotate:fumarate oxidoreductase | O2 + S-Dihydroorotate => H2O2 + Orotate | cytosol | 1.3.3.1, 1.3.98.1 | 1581063_._3_._peg_._1497 | -
Orotidine-5'-phosphate:diphosphate phospho-alpha-D-ribosyl-transferase | PRPP + Orotate => PPi + H+ + Orotidylic acid | cytosol | 2.4.2.10 | 1581063_._3_._peg_._2226 or 1581063_._3_._peg_._2666 | -
orotidine-5'-phosphate carboxy-lyase (UMP-forming) | H+ + Orotidylic acid => CO2 + UMP | cytosol | 4.1.1.23 | 1581063_._3_._peg_._2227 | -
Cytidine aminohydrolase | H2O + H+ + Cytidine => NH3 + Uridine | cytosol | 3.5.4.5 | 1581063_._3_._peg_._2291 or 1581063_._3_._peg_._1404 | -
ATP:UDP phosphotransferase | ATP + UDP <=> ADP + UTP | cytosol | 2.7.4.6 | 1581063_._3_._peg_._113 | -
UTP:L-glutamine amido-ligase (ADP-forming) | H2O + ATP + L-Glutamine + UTP => ADP + Phosphate + L-Glutamate + CTP + 2 H+ | cytosol | 6.3.4.2 | 1581063_._3_._peg_._940 or 1581063_._3_._peg_._1719 | -
UTP:cytidine 5'-phosphotransferase | UTP + Cytidine <=> UDP + CMP + H+ | cytosol | 2.7.1.48 | 1581063_._3_._peg_._1433 | -

Genes: 1581063_._3_._peg_._2147, 1581063_._3_._peg_._113, 1581063_._3_._peg_._548, 1581063_._3_._peg_._2227, 1581063_._3_._peg_._2261, 1581063_._3_._peg_._2226, 1581063_._3_._peg_._2666, 1581063_._3_._peg_._2231, 1581063_._3_._peg_._1433, 1581063_._3_._peg_._1186, 1581063_._3_._peg_._2873, 1581063_._3_._peg_._2141, 1581063_._3_._peg_._2235, 1581063_._3_._peg_._588, 1581063_._3_._peg_._2234, 1581063_._3_._peg_._2878, 1581063_._3_._peg_._940, 1581063_._3_._peg_._1719, 1581063_._3_._peg_._2232, 1581063_._3_._peg_._2229, 1581063_._3_._peg_._2230, 1581063_._3_._peg_._2291, 1581063_._3_._peg_._2100, 1581063_._3_._peg_._1394, 1581063_._3_._peg_._1404, 1581063_._3_._peg_._1497, 1581063_._3_._peg_._122, 1581063_._3_._peg_._2128, 1581063_._3_._peg_._2126, 1581063_._3_._peg_._2247, 1581063_._3_._peg_._2127, 1581063_._3_._peg_._2248, 1581063_._3_._peg_._2552, 1581063_._3_._peg_._360, 1581063_._3_._peg_._1033, 1581063_._3_._peg_._793, 1581063_._3_._peg_._2018, 1581063_._3_._peg_._190, 1581063_._3_._peg_._751, 1581063_._3_._peg_._2156

Subsystem: Pyrimidine metabolism